Fatty acid synthesis in Pseudobutyrivibrio ruminis AD2017
Subsystem of AGORA 1.03 Pseudobutyrivibrio ruminis AD2017, a genome-scale metabolic model of Pseudobutyrivibrio ruminis AD2017. It holds 125 reactions and 11 genes.

- (R)-3-hydroxy-cis-dodec-5-enoyl-[acyl-carrier protein] -> Water + trans-3-cis-5-dodecenoyl-[acyl-carrier protein] in the cytosol. 3-hydroxyacyl-[acyl-carrier-protein] dehydratase (n-C12:1) (EC 4.2.1.61), no gene assigned.
- proton + Nicotinamide adenine dinucleotide - reduced + trans-3-cis-5-dodecenoyl-[acyl-carrier protein] -> cis-dodec-5-enoyl-[acyl-carrier protein] (n-C12:1) + Nicotinamide adenine dinucleotide in the cytosol. enoyl-[acyl-carrier-protein] reductase (NADH) (n-C12:1) (EC 1.3.1.9), no gene assigned.
- cis-dodec-5-enoyl-[acyl-carrier protein] (n-C12:1) + proton + Malonyl-[acyl-carrier protein] -> 3-oxo-cis-myristol-7-eoyl-[acyl-carrier protein] + acyl carrier protein + carbon dioxide in the cytosol. 3-oxoacyl-[acyl-carrier-protein] synthase (n-C14:1) (EC 2.3.1.41), no gene assigned.
- acyl carrier protein + ATP + laurate -> AMP + Dodecanoyl-ACP (n-C12:0ACP) + Diphosphate in the cytosol. acyl-[acyl-carrier-protein] synthetase  (n-C12:0) (EC 6.2.1.), no gene assigned.
- Dodecanoyl-ACP (n-C12:0ACP) + proton + Malonyl-[acyl-carrier protein] -> 3-Oxotetradecanoyl-[acyl-carrier protein] + acyl carrier protein + carbon dioxide in the cytosol. 3-oxoacyl-[acyl-carrier-protein] synthase (n-C14:0) (EC 2.3.1.86), encoded by g.208698.CDS.1826 and g.208698.CDS.1441.
- 3-Oxotetradecanoyl-[acyl-carrier protein] + proton + Nicotinamide adenine dinucleotide phosphate - reduced <-> (R)-3-Hydroxytetradecanoyl-[acyl-carrier protein] + Nicotinamide adenine dinucleotide phosphate in the cytosol. 3-oxoacyl-[acyl-carrier-protein] reductase (n-C14:0) (EC 1.1.1.100, 2.3.1.-, 2.3.1.85), encoded by g.208698.CDS.1534 or g.208698.CDS.805 or g.208698.CDS.453 or g.208698.CDS.267.
- (R)-3-Hydroxytetradecanoyl-[acyl-carrier protein] -> Water + trans-Tetradec-2-enoyl-[acyl-carrier protein] in the cytosol. 3-hydroxyacyl-[acyl-carrier-protein] dehydratase (n-C14:0) (EC 2.3.1.-, 2.3.1.85, 2.3.1.86), encoded by g.208698.CDS.1316.
- (R)-3-hydroxy-cis-myristol-7-eoyl-[acyl-carrier protein] -> Water + trans-3-cis-7-myristoleoyl-[acyl-carrier protein] in the cytosol. 3-hydroxyacyl-[acyl-carrier-protein] dehydratase (n-C14:1) (EC 4.2.1.61), no gene assigned.
- (R)-3-hydroxy-cis-palm-9-eoyl-[acyl-carrier protein] -> Water + trans-3-cis-9-palmitoleoyl-[acyl-carrier protein] in the cytosol. 3-hydroxyacyl-[acyl-carrier-protein] dehydratase (n-C16:1) (EC 4.2.1.61), no gene assigned.
- proton + Nicotinamide adenine dinucleotide - reduced + trans-3-cis-9-palmitoleoyl-[acyl-carrier protein] -> cis-hexadec-9-enoyl-[acyl-carrier protein] (n-C16:1) + Nicotinamide adenine dinucleotide in the cytosol. enoyl-[acyl-carrier-protein] reductase (NADH) (n-C16:1) (EC 1.3.1.9), no gene assigned.
- proton + cis-hexadec-9-enoyl-[acyl-carrier protein] (n-C16:1) + Malonyl-[acyl-carrier protein] -> 3-oxo-cis-vacc-11-enoyl-[acyl-carrier protein] + acyl carrier protein + carbon dioxide in the cytosol. 3-oxoacyl-[acyl-carrier-protein] synthase (n-C18:1) (EC 2.3.1.179), no gene assigned.
- (R)-3-hydroxy-cis-vacc-11-enoyl-[acyl-carrier protein] -> Water + trans-3-cis-11-vacceoyl-[acyl-carrier protein] in the cytosol. 3-hydroxyacyl-[acyl-carrier-protein] dehydratase (n-C18:1) (EC 4.2.1.61), no gene assigned.
- proton + Nicotinamide adenine dinucleotide - reduced + trans-3-cis-11-vacceoyl-[acyl-carrier protein] -> Nicotinamide adenine dinucleotide + cis-octadec-11-enoyl-[acyl-carrier protein] (n-C18:1) in the cytosol. enoyl-[acyl-carrier-protein] reductase (NADH) (n-C18:1) (EC 1.3.1.9), no gene assigned.
- proton + Malonyl-[acyl-carrier protein] + Octanoyl-ACP (n-C8:0ACP) -> 3-Oxodecanoyl-[acyl-carrier protein] + acyl carrier protein + carbon dioxide in the cytosol. 3-oxoacyl-[acyl-carrier-protein] synthase (n-C10:0) (EC 2.3.1.86), encoded by g.208698.CDS.1441 and g.208698.CDS.1826.
- 3-Oxodecanoyl-[acyl-carrier protein] + proton + Nicotinamide adenine dinucleotide phosphate - reduced <-> (R)-3-Hydroxydecanoyl-[acyl-carrier protein] + Nicotinamide adenine dinucleotide phosphate in the cytosol. 3-oxoacyl-[acyl-carrier-protein] reductase (n-C10:0) (EC 1.1.1.100, 2.3.1.-, 2.3.1.85), encoded by g.208698.CDS.1534 or g.208698.CDS.453 or g.208698.CDS.805 or g.208698.CDS.267.
- (R)-3-Hydroxydecanoyl-[acyl-carrier protein] -> Water + trans-Dec-2-enoyl-[acyl-carrier protein] in the cytosol. 3-hydroxyacyl-[acyl-carrier-protein] dehydratase (n-C10:0) (EC 2.3.1.-, 2.3.1.85, 2.3.1.86), encoded by g.208698.CDS.1316.
- 10-methyl-undecanoyl-ACP + proton + Malonyl-[acyl-carrier protein] -> 12-methyl-3-oxo-tridecanoyl-ACP + acyl carrier protein + carbon dioxide in the cytosol. 10-methyl-undecanoyl-ACPmalonyl-[acyl-carrier-protein] C-acyltransferase (decarboxylating), encoded by g.208698.CDS.1826 and g.208698.CDS.1441.
- 12-methyl-3-oxo-tridecanoyl-ACP + proton + Nicotinamide adenine dinucleotide phosphate - reduced <-> 12-methyl-3-hydroxy-tridecanoyl-ACP + Nicotinamide adenine dinucleotide phosphate in the cytosol. 12-methyl-3-oxo-tridecanoyl-ACPNADP+ oxidoreductase, encoded by g.208698.CDS.1534 or g.208698.CDS.805 or g.208698.CDS.453 or g.208698.CDS.267.
- 12-methyl-3-hydroxy-tridecanoyl-ACP -> 12-methyl-trans-tridec-2-enoyl-ACP + Water in the cytosol. 12-methyl-3-hydroxy-tridecanoyl-ACP hydro-lyase, encoded by g.208698.CDS.1316.
- Decanoyl-ACP (n-C10:0ACP) + proton + Malonyl-[acyl-carrier protein] -> 3-Oxododecanoyl-[acyl-carrier protein] + acyl carrier protein + carbon dioxide in the cytosol. 3-oxoacyl-[acyl-carrier-protein] synthase (n-C12:0) (EC 2.3.1.86), encoded by g.208698.CDS.1826 and g.208698.CDS.1441.
- 3-Oxododecanoyl-[acyl-carrier protein] + proton + Nicotinamide adenine dinucleotide phosphate - reduced <-> (R)-3-Hydroxydodecanoyl-[acyl-carrier protein] + Nicotinamide adenine dinucleotide phosphate in the cytosol. 3-oxoacyl-[acyl-carrier-protein] reductase (n-C12:0) (EC 1.1.1.100, 2.3.1.-, 2.3.1.85), encoded by g.208698.CDS.805 or g.208698.CDS.453 or g.208698.CDS.1534 or g.208698.CDS.267.
- (R)-3-Hydroxydodecanoyl-[acyl-carrier protein] -> Water + trans-Dodec-2-enoyl-[acyl-carrier protein] in the cytosol. 3-hydroxyacyl-[acyl-carrier-protein] dehydratase (n-C12:0) (EC 2.3.1.-, 2.3.1.85, 2.3.1.86), encoded by g.208698.CDS.1316.
- cis-dec-3-enoyl-[acyl-carrier protein] (n-C10:1) + proton + Malonyl-[acyl-carrier protein] -> 3-oxo-cis-dodec-5-enoyl-[acyl-carrier protein] + acyl carrier protein + carbon dioxide in the cytosol. 3-oxoacyl-[acyl-carrier-protein] synthase (n-C12:1) (EC 2.3.1.41), no gene assigned.
- 12-methyl-tridecanoyl-ACP + proton + Malonyl-[acyl-carrier protein] -> 14-methyl-3-oxo-pentadecanoyl-ACP + acyl carrier protein + carbon dioxide in the cytosol. 12-methyl-tridecanoyl-ACPmalonyl-[acyl-carrier-protein] C-acyltransferase (decarboxylating), encoded by g.208698.CDS.1441 and g.208698.CDS.1826.
- 14-methyl-3-oxo-pentadecanoyl-ACP + proton + Nicotinamide adenine dinucleotide phosphate - reduced <-> 14-methyl-3-hydroxy-pentadecanoyl-ACP + Nicotinamide adenine dinucleotide phosphate in the cytosol. 14-methyl-3-oxo-pentadecanoyl-ACPNADP+ oxidoreductase, encoded by g.208698.CDS.267 or g.208698.CDS.805 or g.208698.CDS.453 or g.208698.CDS.1534.
- 14-methyl-3-hydroxy-pentadecanoyl-ACP -> 14-methyl-trans-pentadec-2-enoyl-ACP + Water in the cytosol. 14-methyl-3-hydroxy-pentadecanoyl-ACP hydro-lyase, encoded by g.208698.CDS.1316.
- proton + Malonyl-[acyl-carrier protein] + Myristoyl-ACP (n-C14:0ACP) -> 3-Oxohexadecanoyl-[acyl-carrier protein] + acyl carrier protein + carbon dioxide in the cytosol. 3-oxoacyl-[acyl-carrier-protein] synthase (n-C16:0) (EC 2.3.1.86), encoded by g.208698.CDS.1826 and g.208698.CDS.1441.
- 3-Oxohexadecanoyl-[acyl-carrier protein] + proton + Nicotinamide adenine dinucleotide phosphate - reduced <-> R-3-hydroxypalmitoyl-[acyl-carrier protein] + Nicotinamide adenine dinucleotide phosphate in the cytosol. 3-oxoacyl-[acyl-carrier-protein] reductase (n-C16:0) (EC 1.1.1.100, 2.3.1.-, 2.3.1.85), encoded by g.208698.CDS.1534 or g.208698.CDS.453 or g.208698.CDS.805 or g.208698.CDS.267.
- R-3-hydroxypalmitoyl-[acyl-carrier protein] -> Water + trans-Hexadec-2-enoyl-[acyl-carrier protein] in the cytosol. 3-hydroxyacyl-[acyl-carrier-protein] dehydratase (n-C16:0) (EC 2.3.1.-, 2.3.1.85, 2.3.1.86), encoded by g.208698.CDS.1316.
- proton + Malonyl-[acyl-carrier protein] + cis-tetradec-7-enoyl-[acyl-carrier protein] (n-C14:1) -> 3-oxo-cis-palm-9-eoyl-[acyl-carrier protein] + acyl carrier protein + carbon dioxide in the cytosol. 3-oxoacyl-[acyl-carrier-protein] synthase (n-C16:1) (EC 2.3.1.41), no gene assigned.
- proton + Malonyl-[acyl-carrier protein] + Palmitoyl-ACP (n-C16:0ACP) -> 3-Oxooctadecanoyl-[acyl-carrier protein] + acyl carrier protein + carbon dioxide in the cytosol. 3-oxoacyl-[acyl-carrier-protein] synthase (n-C18:0) (EC 2.3.1.41), encoded by g.208698.CDS.1441 and g.208698.CDS.1826.
- 3-Oxooctadecanoyl-[acyl-carrier protein] + proton + Nicotinamide adenine dinucleotide phosphate - reduced <-> (R)-3-Hydroxyoctadecanoyl-[acyl-carrier protein] + Nicotinamide adenine dinucleotide phosphate in the cytosol. 3-oxoacyl-[acyl-carrier-protein] reductase (n-C18:0) (EC 1.1.1.100), encoded by g.208698.CDS.805 or g.208698.CDS.453 or g.208698.CDS.1534 or g.208698.CDS.267.
- (R)-3-Hydroxyoctadecanoyl-[acyl-carrier protein] -> Water + trans-octadec-2-enoyl-[acyl-carrier protein] in the cytosol. 3-hydroxyacyl-[acyl-carrier-protein] dehydratase (n-C18:0) (EC 2.3.1.-, 4.2.1.-, 4.2.1.61), encoded by g.208698.CDS.1316.
- 2-methylpropionyl-ACP,isobutyryl-ACP + proton + Malonyl-[acyl-carrier protein] -> 4-methyl-3-oxo-pentanoyl-ACP + acyl carrier protein + carbon dioxide in the cytosol. 2-methylpropionyl-ACPmalonyl-[acyl-carrier-protein] C-acyltransferase (decarboxylating), encoded by g.208698.CDS.1826 and g.208698.CDS.1441.
- 4-methyl-3-oxo-pentanoyl-ACP + proton + Nicotinamide adenine dinucleotide phosphate - reduced <-> 4-methyl-3-hydroxy-pentanoyl-ACP + Nicotinamide adenine dinucleotide phosphate in the cytosol. 4-methyl-3-oxo-pentanoyl-ACPNADP+ oxidoreductase, encoded by g.208698.CDS.805 or g.208698.CDS.453 or g.208698.CDS.1534 or g.208698.CDS.267.
- 4-methyl-3-hydroxy-pentanoyl-ACP -> 4-methyl-trans-pent-2-enoyl-ACP + Water in the cytosol. 4-methyl-3-hydroxy-pentanoyl-ACP hydro-lyase, encoded by g.208698.CDS.1316.
- 3-methylbutanoyl-ACP,isovaleryl-ACP + proton + Malonyl-[acyl-carrier protein] -> 5-methyl-3-oxo-hexanoyl-ACP + acyl carrier protein + carbon dioxide in the cytosol. 3-methylbutanoyl-ACPmalonyl-[acyl-carrier-protein] C-acyltransferase (decarboxylating), encoded by g.208698.CDS.1441 and g.208698.CDS.1826.
- 5-methyl-3-oxo-hexanoyl-ACP + proton + Nicotinamide adenine dinucleotide phosphate - reduced <-> 5-methyl-3-hydroxy-hexanoyl-ACP + Nicotinamide adenine dinucleotide phosphate in the cytosol. 5-methyl-3-oxo-hexanoyl-ACPNADP+ oxidoreductase, encoded by g.208698.CDS.267 or g.208698.CDS.1534 or g.208698.CDS.453 or g.208698.CDS.805.
- 5-methyl-3-hydroxy-hexanoyl-ACP -> 5-methyl-trans-hex-2-enoyl-ACP + Water in the cytosol. 5-methyl-3-hydroxy-hexanoyl-ACP hydro-lyase, encoded by g.208698.CDS.1316.
- 5-methyl-trans-hex-2-enoyl-ACP + proton + Nicotinamide adenine dinucleotide phosphate - reduced -> 5-methyl-hexanoyl-ACP + Nicotinamide adenine dinucleotide phosphate in the cytosol. 5mthex2eACP[c][e]:nad[c]P+ oxidoreductase (A-specific), encoded by unknown gene.
- 5-methyl-hexanoyl-ACP + proton + Malonyl-[acyl-carrier protein] -> 7-methyl-3-oxo-octanoyl-ACP + acyl carrier protein + carbon dioxide in the cytosol. 5-methyl-hexanoyl-ACPmalonyl-[acyl-carrier-protein] C-acyltransferase (decarboxylating), encoded by g.208698.CDS.1826 and g.208698.CDS.1441.
- 7-methyl-3-oxo-octanoyl-ACP + proton + Nicotinamide adenine dinucleotide phosphate - reduced <-> 7-methyl-3-hydroxy-octanoyl-ACP + Nicotinamide adenine dinucleotide phosphate in the cytosol. 7-methyl-3-oxo-octanoyl-ACPNADP+ oxidoreductase, encoded by g.208698.CDS.805 or g.208698.CDS.453 or g.208698.CDS.1534 or g.208698.CDS.267.
- 7-methyl-3-hydroxy-octanoyl-ACP -> 7-methyl-trans-oct-2-enoyl-ACP + Water in the cytosol. 7-methyl-3-hydroxy-octanoyl-ACP hydro-lyase, encoded by g.208698.CDS.1316.
- 7-methyl-trans-oct-2-enoyl-ACP + proton + Nicotinamide adenine dinucleotide phosphate - reduced -> 7-methyl-octanoyl-ACP + Nicotinamide adenine dinucleotide phosphate in the cytosol. 7mtoct2eACP[c][e]:nad[c]P+ oxidoreductase (A-specific), encoded by unknown gene.
- 7-methyl-octanoyl-ACP + proton + Malonyl-[acyl-carrier protein] -> 9-methyl-3-oxo-decanoyl-ACP + acyl carrier protein + carbon dioxide in the cytosol. 7-methyl-octanoyl-ACPmalonyl-[acyl-carrier-protein] C-acyltransferase (decarboxylating), encoded by g.208698.CDS.1441 and g.208698.CDS.1826.
- 9-methyl-3-oxo-decanoyl-ACP + proton + Nicotinamide adenine dinucleotide phosphate - reduced <-> 9-methyl-3-hydroxy-decanoyl-ACP + Nicotinamide adenine dinucleotide phosphate in the cytosol. 9-methyl-3-oxo-decanoyl-ACPNADP+ oxidoreductase, encoded by g.208698.CDS.267 or g.208698.CDS.805 or g.208698.CDS.453 or g.208698.CDS.1534.
- 9-methyl-3-hydroxy-decanoyl-ACP -> 9-methyl-trans-dec-2-enoyl-ACP + Water in the cytosol. 9-methyl-3-hydroxy-decanoyl-ACP hydro-lyase, encoded by g.208698.CDS.1316.
- 9-methyl-trans-dec-2-enoyl-ACP + proton + Nicotinamide adenine dinucleotide - reduced -> 9-methyl-decanoyl-ACP + Nicotinamide adenine dinucleotide in the cytosol. 9-methyl-trans-dec-2-enoyl-ACPNAD+ oxidoreductase (A-specific), encoded by unknown gene.
- 9-methyl-decanoyl-ACP + proton + Malonyl-[acyl-carrier protein] -> 11-methyl-3-oxo-dodecanoyl-ACP + acyl carrier protein + carbon dioxide in the cytosol. 9-methyl-decanoyl-ACPmalonyl-[acyl-carrier-protein] C-acyltransferase (decarboxylating), encoded by g.208698.CDS.1441 and g.208698.CDS.1826.
- 11-methyl-3-oxo-dodecanoyl-ACP + proton + Nicotinamide adenine dinucleotide phosphate - reduced <-> 11-methyl-3-hydroxy-dodecanoyl-ACP + Nicotinamide adenine dinucleotide phosphate in the cytosol. 11-methyl-3-oxo-dodecanoyl-ACPNADP+ oxidoreductase, encoded by g.208698.CDS.267 or g.208698.CDS.1534 or g.208698.CDS.453 or g.208698.CDS.805.
- 11-methyl-3-hydroxy-dodecanoyl-ACP -> 11-methyl-trans-dodec-2-enoyl-ACP + Water in the cytosol. 11-methyl-3-hydroxy-dodecanoyl-ACP hydro-lyase, encoded by g.208698.CDS.1316.
- 11-methyl-trans-dodec-2-enoyl-ACP + proton + Nicotinamide adenine dinucleotide - reduced -> 11-methyl-dodecanoyl-ACP + Nicotinamide adenine dinucleotide in the cytosol. 11-methyl-trans-dodec-2-enoyl-ACPNAD+ oxidoreductase (A-specific), encoded by unknown gene.
- 11-methyl-dodecanoyl-ACP + proton + Malonyl-[acyl-carrier protein] -> 13-methyl-3-oxo-tetra-decanoyl-ACP + acyl carrier protein + carbon dioxide in the cytosol. 11-methyl-dodecanoyl-ACPmalonyl-[acyl-carrier-protein] C-acyltransferase (decarboxylating), encoded by g.208698.CDS.1441 and g.208698.CDS.1826.
- 13-methyl-3-oxo-tetra-decanoyl-ACP + proton + Nicotinamide adenine dinucleotide phosphate - reduced <-> 13-methyl-3-hydroxy-tetra-decanoyl-ACP + Nicotinamide adenine dinucleotide phosphate in the cytosol. 13-methyl-3-oxo-tetra-decanoyl-ACPNADP+ oxidoreductase, encoded by g.208698.CDS.267 or g.208698.CDS.453 or g.208698.CDS.805 or g.208698.CDS.1534.
- 13-methyl-3-hydroxy-tetra-decanoyl-ACP -> 13-methyl-trans-tetra-dec-2-enoyl-ACP + Water in the cytosol. 13-methyl-3-hydroxy-tetra-decanoyl-ACP hydro-lyase, encoded by g.208698.CDS.1316.
- 13-methyl-trans-tetra-dec-2-enoyl-ACP + proton + Nicotinamide adenine dinucleotide - reduced -> 13-methyl-tetra-decanoyl-ACP + Nicotinamide adenine dinucleotide in the cytosol. 13-methyl-trans-tetra-dec-2-enoyl-ACPNAD+ oxidoreductase (A-specific), encoded by unknown gene.
- 13-methyl-tetra-decanoyl-ACP + proton + Malonyl-[acyl-carrier protein] -> 15-methyl-3-oxo-hexa-decanoyl-ACP + acyl carrier protein + carbon dioxide in the cytosol. 13-methyl-tetra-decanoyl-ACPmalonyl-[acyl-carrier-protein] C-acyltransferase (decarboxylating), encoded by g.208698.CDS.1826 and g.208698.CDS.1441.
- 15-methyl-3-oxo-hexa-decanoyl-ACP + proton + Nicotinamide adenine dinucleotide phosphate - reduced <-> 15-methyl-3-hydroxy-hexa-decanoyl-ACP + Nicotinamide adenine dinucleotide phosphate in the cytosol. 15-methyl-3-oxo-hexa-decanoyl-ACPNADP+ oxidoreductase, encoded by g.208698.CDS.1534 or g.208698.CDS.453 or g.208698.CDS.805 or g.208698.CDS.267.
- 15-methyl-3-hydroxy-hexa-decanoyl-ACP -> 15-methyl-trans-hexa-dec-2-enoyl-ACP + Water in the cytosol. 15-methyl-3-hydroxy-hexa-decanoyl-ACP hydro-lyase, encoded by g.208698.CDS.1316.
- 15-methyl-trans-hexa-dec-2-enoyl-ACP + proton + Nicotinamide adenine dinucleotide phosphate - reduced -> 15-methyl-hexa-decanoyl-ACP + Nicotinamide adenine dinucleotide phosphate in the cytosol. 15mtpalm2eACP[c][e]:nad[c]P+ oxidoreductase (A-specific), encoded by unknown gene.
- 2-methylbutanoyl-ACP,2-methylbutyryl-ACP + proton + Malonyl-[acyl-carrier protein] -> 4-methyl-3-oxo-hexanoyl-ACP + acyl carrier protein + carbon dioxide in the cytosol. 4-methyl-3-oxo-hexanoyl-ACPmalonyl-[acyl-carrier-protein] C-acyltransferase (decarboxylating), encoded by g.208698.CDS.1441 and g.208698.CDS.1826.
- 4-methyl-3-oxo-hexanoyl-ACP + proton + Nicotinamide adenine dinucleotide phosphate - reduced <-> 4-methyl-3-hydroxy-hexanoyl-ACP + Nicotinamide adenine dinucleotide phosphate in the cytosol. 4-methyl-3-oxo-hexanoyl-ACPNADP+ oxidoreductase, encoded by g.208698.CDS.1534 or g.208698.CDS.453 or g.208698.CDS.805 or g.208698.CDS.267.
- 4-methyl-3-hydroxy-hexanoyl-ACP -> 4-methyl-trans-hex-2-enoyl-ACP + Water in the cytosol. 4-methyl-3-hydroxy-hexanoyl-ACP hydro-lyase, encoded by g.208698.CDS.1316.
- 4-methyl-trans-hex-2-enoyl-ACP + proton + Nicotinamide adenine dinucleotide phosphate - reduced -> 4-methyl-hexanoyl-ACP + Nicotinamide adenine dinucleotide phosphate in the cytosol. 4mthex2eACP[c][e]:nad[c]P+ oxidoreductase (A-specific), encoded by unknown gene.
- 4-methyl-hexanoyl-ACP + proton + Malonyl-[acyl-carrier protein] -> 6-methyl-3-oxo-octanoyl-ACP + acyl carrier protein + carbon dioxide in the cytosol. 4-methyl-hexanoyl-ACPmalonyl-[acyl-carrier-protein] C-acyltransferase (decarboxylating), encoded by g.208698.CDS.1826 and g.208698.CDS.1441.
- 6-methyl-3-oxo-octanoyl-ACP + proton + Nicotinamide adenine dinucleotide phosphate - reduced <-> 6-methyl-3-hydroxy-octanoyl-ACP + Nicotinamide adenine dinucleotide phosphate in the cytosol. 6-methyl-3-oxo-octanoyl-ACPNADP+ oxidoreductase, encoded by g.208698.CDS.805 or g.208698.CDS.453 or g.208698.CDS.1534 or g.208698.CDS.267.
- 6-methyl-3-hydroxy-octanoyl-ACP -> 6-methyl-trans-oct-2-enoyl-ACP + Water in the cytosol. 6-methyl-3-hydroxy-octanoyl-ACP hydro-lyase, encoded by g.208698.CDS.1316.
- 6-methyl-trans-oct-2-enoyl-ACP + proton + Nicotinamide adenine dinucleotide - reduced -> 6-methyl-octanoyl-ACP + Nicotinamide adenine dinucleotide in the cytosol. 6-methyl-trans-oct-2-enoyl-ACPNAD+ oxidoreductase (A-specific), encoded by unknown gene.
- 6-methyl-octanoyl-ACP + proton + Malonyl-[acyl-carrier protein] -> 8-methyl-3-oxo-decanoyl-ACP + acyl carrier protein + carbon dioxide in the cytosol. 6-methyl-octanoyl-ACPmalonyl-[acyl-carrier-protein] C-acyltransferase (decarboxylating), encoded by g.208698.CDS.1826 and g.208698.CDS.1441.
- 8-methyl-3-oxo-decanoyl-ACP + proton + Nicotinamide adenine dinucleotide phosphate - reduced <-> 8-methyl-3-hydroxy-decanoyl-ACP + Nicotinamide adenine dinucleotide phosphate in the cytosol. 8-methyl-3-oxo-decanoyl-ACPNADP+ oxidoreductase, encoded by g.208698.CDS.805 or g.208698.CDS.453 or g.208698.CDS.1534 or g.208698.CDS.267.
- 8-methyl-3-hydroxy-decanoyl-ACP -> 8-methyl-trans-dec-2-enoyl-ACP + Water in the cytosol. 8-methyl-3-hydroxy-decanoyl-ACP hydro-lyase, encoded by g.208698.CDS.1316.
- 8-methyl-trans-dec-2-enoyl-ACP + proton + Nicotinamide adenine dinucleotide - reduced -> 8-methyl-decanoyl-ACP + Nicotinamide adenine dinucleotide in the cytosol. 8-methyl-trans-dec-2-enoyl-ACPNAD+ oxidoreductase (A-specific), encoded by unknown gene.
- 8-methyl-decanoyl-ACP + proton + Malonyl-[acyl-carrier protein] -> 10-methyl-3-oxo-dodecanoyl-ACP + acyl carrier protein + carbon dioxide in the cytosol. 8-methyl-decanoyl-ACPmalonyl-[acyl-carrier-protein] C-acyltransferase (decarboxylating), encoded by g.208698.CDS.1441 and g.208698.CDS.1826.
- 10-methyl-3-oxo-dodecanoyl-ACP + proton + Nicotinamide adenine dinucleotide phosphate - reduced <-> 10-methyl-3-hydroxy-dodecanoyl-ACP + Nicotinamide adenine dinucleotide phosphate in the cytosol. 10-methyl-3-oxo-dodecanoyl-ACPNADP+ oxidoreductase, encoded by g.208698.CDS.1534 or g.208698.CDS.805 or g.208698.CDS.453 or g.208698.CDS.267.
- 10-methyl-3-hydroxy-dodecanoyl-ACP -> 10-methyl-trans-dodec-2-enoyl-ACP + Water in the cytosol. 10-methyl-3-hydroxy-dodecanoyl-ACP hydro-lyase, encoded by g.208698.CDS.1316.
- 10-methyl-trans-dodec-2-enoyl-ACP + proton + Nicotinamide adenine dinucleotide phosphate - reduced -> 10-methyl-dodecanoyl-ACP + Nicotinamide adenine dinucleotide phosphate in the cytosol. 10mtddec2eACP[c][e]:nad[c]P+ oxidoreductase (A-specific), encoded by unknown gene.
- 10-methyl-dodecanoyl-ACP + proton + Malonyl-[acyl-carrier protein] -> 12-methyl-3-oxo-tetra-decanoyl-ACP + acyl carrier protein + carbon dioxide in the cytosol. 10-methyl-dodecanoyl-ACPmalonyl-[acyl-carrier-protein] C-acyltransferase (decarboxylating), encoded by g.208698.CDS.1826 and g.208698.CDS.1441.
- 12-methyl-3-oxo-tetra-decanoyl-ACP + proton + Nicotinamide adenine dinucleotide phosphate - reduced <-> 12-methyl-3-hydroxy-tetra-decanoyl-ACP + Nicotinamide adenine dinucleotide phosphate in the cytosol. 12-methyl-3-oxo-tetra-decanoyl-ACPNADP+ oxidoreductase, encoded by g.208698.CDS.267 or g.208698.CDS.1534 or g.208698.CDS.805 or g.208698.CDS.453.
- 12-methyl-3-hydroxy-tetra-decanoyl-ACP -> 12-methyl-trans-tetra-dec-2-enoyl-ACP + Water in the cytosol. 12-methyl-3-hydroxy-tetra-decanoyl-ACP hydro-lyase, encoded by g.208698.CDS.1316.
- 12-methyl-trans-tetra-dec-2-enoyl-ACP + proton + Nicotinamide adenine dinucleotide - reduced -> 12-methyl-tetra-decanoyl-ACP + Nicotinamide adenine dinucleotide in the cytosol. 12-methyl-trans-tetra-dec-2-enoyl-ACPNAD+ oxidoreductase (A-specific), encoded by unknown gene.
- 12-methyl-tetra-decanoyl-ACP + proton + Malonyl-[acyl-carrier protein] -> 14-methyl-3-oxo-hexa-decanoyl-ACP + acyl carrier protein + carbon dioxide in the cytosol. 12-methyl-tetra-decanoyl-ACPmalonyl-[acyl-carrier-protein] C-acyltransferase (decarboxylating), encoded by g.208698.CDS.1826 and g.208698.CDS.1441.
- 14-methyl-3-oxo-hexa-decanoyl-ACP + proton + Nicotinamide adenine dinucleotide phosphate - reduced <-> 14-methyl-3-hydroxy-hexa-decanoyl-ACP + Nicotinamide adenine dinucleotide phosphate in the cytosol. 14-methyl-3-oxo-hexa-decanoyl-ACPNADP+ oxidoreductase, encoded by g.208698.CDS.1534 or g.208698.CDS.453 or g.208698.CDS.805 or g.208698.CDS.267.
- 14-methyl-3-hydroxy-hexa-decanoyl-ACP -> 14-methyl-trans-hexa-dec-2-enoyl-ACP + Water in the cytosol. 14-methyl-3-hydroxy-hexa-decanoyl-ACP hydro-lyase, encoded by g.208698.CDS.1316.
- 14-methyl-trans-hexa-dec-2-enoyl-ACP + proton + Nicotinamide adenine dinucleotide phosphate - reduced -> 14-methyl-hexa-decanoyl-ACP + Nicotinamide adenine dinucleotide phosphate in the cytosol. 14mtpalm2eACP[c][e]:nad[c]P+ oxidoreductase (A-specific), encoded by unknown gene.
- 4-methyl-pentanoyl-ACP + proton + Malonyl-[acyl-carrier protein] -> 6-methyl-3-oxo-heptanoyl-ACP + acyl carrier protein + carbon dioxide in the cytosol. 4-methyl-pentanoyl-ACPmalonyl-[acyl-carrier-protein] C-acyltransferase (decarboxylating), encoded by g.208698.CDS.1441 and g.208698.CDS.1826.
- 6-methyl-3-oxo-heptanoyl-ACP + proton + Nicotinamide adenine dinucleotide phosphate - reduced <-> 6-methyl-3-hydroxy-heptanoyl-ACP + Nicotinamide adenine dinucleotide phosphate in the cytosol. 6-methyl-3-oxo-heptanoyl-ACPNADP+ oxidoreductase, encoded by g.208698.CDS.805 or g.208698.CDS.453 or g.208698.CDS.1534 or g.208698.CDS.267.
- 6-methyl-3-hydroxy-heptanoyl-ACP -> 6-methyl-trans-hept-2-enoyl-ACP + Water in the cytosol. 6-methyl-3-hydroxy-heptanoyl-ACP hydro-lyase, encoded by g.208698.CDS.1316.
- Butyryl-ACP (n-C4:0ACP) + proton + Malonyl-[acyl-carrier protein] -> 3-Oxohexanoyl-[acyl-carrier protein] + acyl carrier protein + carbon dioxide in the cytosol. 3-oxoacyl-[acyl-carrier-protein] synthase (n-C6:0) (EC 2.3.1.86), encoded by g.208698.CDS.1826 and g.208698.CDS.1441.
- 3-Oxohexanoyl-[acyl-carrier protein] + proton + Nicotinamide adenine dinucleotide phosphate - reduced <-> (R)-3-Hydroxyhexanoyl-[acyl-carrier protein] + Nicotinamide adenine dinucleotide phosphate in the cytosol. 3-oxoacyl-[acyl-carrier-protein] reductase (n-C6:0) (EC 1.1.1.100, 2.3.1.-, 2.3.1.85), encoded by g.208698.CDS.267 or g.208698.CDS.805 or g.208698.CDS.453 or g.208698.CDS.1534.
- (R)-3-Hydroxyhexanoyl-[acyl-carrier protein] -> Water + trans-Hex-2-enoyl-[acyl-carrier protein] in the cytosol. 3-hydroxyacyl-[acyl-carrier-protein] dehydratase (n-C6:0) (EC 2.3.1.-, 2.3.1.85, 2.3.1.86), encoded by g.208698.CDS.1316.
- 6-methyl-heptanoyl-ACP + proton + Malonyl-[acyl-carrier protein] -> 8-methyl-3-oxo-nonanoyl-ACP + acyl carrier protein + carbon dioxide in the cytosol. 6-methyl-heptanoyl-ACPmalonyl-[acyl-carrier-protein] C-acyltransferase (decarboxylating), encoded by g.208698.CDS.1441 and g.208698.CDS.1826.
- 8-methyl-3-oxo-nonanoyl-ACP + proton + Nicotinamide adenine dinucleotide phosphate - reduced <-> 8-methyl-3-hydroxy-nonanoyl-ACP + Nicotinamide adenine dinucleotide phosphate in the cytosol. 8-methyl-3-oxo-nonanoyl-ACPNADP+ oxidoreductase, encoded by g.208698.CDS.1534 or g.208698.CDS.453 or g.208698.CDS.805 or g.208698.CDS.267.
- 8-methyl-3-hydroxy-nonanoyl-ACP -> 8-methyl-trans-non-2-enoyl-ACP + Water in the cytosol. 8-methyl-3-hydroxy-nonanoyl-ACP hydro-lyase, encoded by g.208698.CDS.1316.
- proton + Hexanoyl-ACP (n-C6:0ACP) + Malonyl-[acyl-carrier protein] -> 3-Oxooctanoyl-[acyl-carrier protein] + acyl carrier protein + carbon dioxide in the cytosol. 3-oxoacyl-[acyl-carrier-protein] synthase (n-C8:0) (EC 2.3.1.86), encoded by g.208698.CDS.1441 and g.208698.CDS.1826.
- 3-Oxooctanoyl-[acyl-carrier protein] + proton + Nicotinamide adenine dinucleotide phosphate - reduced <-> (R)-3-Hydroxyoctanoyl-[acyl-carrier protein] + Nicotinamide adenine dinucleotide phosphate in the cytosol. 3-oxoacyl-[acyl-carrier-protein] reductase (n-C8:0) (EC 1.1.1.100, 2.3.1.-, 2.3.1.85), encoded by g.208698.CDS.267 or g.208698.CDS.805 or g.208698.CDS.453 or g.208698.CDS.1534.
- (R)-3-Hydroxyoctanoyl-[acyl-carrier protein] -> Water + trans-Oct-2-enoyl-[acyl-carrier protein] in the cytosol. 3-hydroxyacyl-[acyl-carrier-protein] dehydratase (n-C8:0) (EC 2.3.1.-, 2.3.1.85, 2.3.1.86), encoded by g.208698.CDS.1316.
- 8-methyl-nonanoyl-ACP + proton + Malonyl-[acyl-carrier protein] -> 10-methyl-3-oxo-undecanoyl-ACP + acyl carrier protein + carbon dioxide in the cytosol. 8-methyl-nonanoyl-ACPmalonyl-[acyl-carrier-protein] C-acyltransferase (decarboxylating), encoded by g.208698.CDS.1826 and g.208698.CDS.1441.
- 10-methyl-3-oxo-undecanoyl-ACP + proton + Nicotinamide adenine dinucleotide phosphate - reduced <-> 10-methyl-3-hydroxy-undecanoyl-ACP + Nicotinamide adenine dinucleotide phosphate in the cytosol. 10-methyl-3-oxo-undecanoyl-ACPNADP+ oxidoreductase, encoded by g.208698.CDS.1534 or g.208698.CDS.805 or g.208698.CDS.453 or g.208698.CDS.267.
- 10-methyl-3-hydroxy-undecanoyl-ACP -> 10-methyl-trans-undec-2-enoyl-ACP + Water in the cytosol. 10-methyl-3-hydroxy-undecanoyl-ACP hydro-lyase, encoded by g.208698.CDS.1316.
- (R)-3-hydroxybutanoyl-CoA(4-) <-> crotonoyl-CoA(4-) + Water in the cytosol. 3-hydroxyacyl-CoA ((R)-3-hydroxybutanoyl-CoA), encoded by g.208698.CDS.1095.
- (S)-3-hydroxybutanoyl-CoA(4-) <-> crotonoyl-CoA(4-) + Water in the cytosol. 3-hydroxyacyl-CoA dehydratase (3-hydroxybutanoyl-CoA) (EC 4.2.1.150, 4.2.1.17, 4.2.1.55), no gene assigned.
- ATP + Coenzyme A + tetradecanoate (n-C14:0) <-> AMP + Diphosphate + Tetradecanoyl-CoA (n-C14:0CoA) in the cytosol. fatty-acid--CoA ligase (tetradecanoate), encoded by g.208698.CDS.622 or g.208698.CDS.1978.
- ATP + Coenzyme A + Hexadecanoate (n-C16:0) <-> AMP + Palmitoyl-CoA (n-C16:0CoA) + Diphosphate in the cytosol. fatty-acid--CoA ligase (hexadecanoate) (EC 6.2.1.3), encoded by g.208698.CDS.1978 or g.208698.CDS.622.
- ATP + Coenzyme A + Hexadecenoate (n-C16:1) <-> AMP + Hexadecenoyl-CoA (n-C16:1CoA) + Diphosphate in the cytosol. Fatty-Acid- Coenzyme A Ligase (Hexadecenoate), encoded by g.208698.CDS.1978 or g.208698.CDS.622.
- ATP + Coenzyme A + octadecanoate (n-C18:0) <-> AMP + Diphosphate + Stearoyl-CoA (n-C18:0CoA) in the cytosol. fatty-acid--CoA ligase (octadecanoate) (EC 6.2.1.3), encoded by g.208698.CDS.1978 or g.208698.CDS.622.
- ATP + Coenzyme A + octadecenoate (n-C18:1) <-> AMP + Octadecenoyl-CoA (n-C18:1CoA) + Diphosphate in the cytosol. fatty-acid--CoA ligase (octadecenoate), encoded by g.208698.CDS.1978 or g.208698.CDS.622.
- ATP + Coenzyme A + Fatty acid (Anteiso-C15:0) <-> fa4coa,Anteiso-C15:0 CoA Anteisopentadecanoyl-CoA + AMP + Diphosphate in the cytosol. fatty-acid--CoA ligase (ANTEISO15), encoded by g.208698.CDS.1978 or g.208698.CDS.622.
- ATP + Coenzyme A + Fatty acid (Anteiso-C17:0) <-> fa12coa,Anteiso-C17:0 CoA Anteisoheptadecanoyl-CoA + AMP + Diphosphate in the cytosol. fatty-acid--CoA ligase (ANTEISO17), encoded by g.208698.CDS.622 or g.208698.CDS.1978.
- ATP + Coenzyme A + Fatty acid (Iso-C14:0) <-> AMP + fa1coa,Iso-C14:0 CoA Isotetradecanoyl-CoA + Diphosphate in the cytosol. fatty-acid--CoA ligase (ISO14), encoded by g.208698.CDS.1978 or g.208698.CDS.622.
- ATP + Coenzyme A + Fatty acid (Iso-C15:0) <-> AMP + fa3coa,Iso-C15:0 CoA Isopentadecanoyl-CoA + Diphosphate in the cytosol. fatty-acid--CoA ligase (ISO15), encoded by g.208698.CDS.1978 or g.208698.CDS.622.
- ATP + Coenzyme A + Fatty acid (iso-C16:0) <-> AMP + fa6coa,Iso-C16:0 CoA Isohexadecanoyl-CoA + Diphosphate in the cytosol. fatty-acid--CoA ligase (ISO16), encoded by g.208698.CDS.1978 or g.208698.CDS.622.
- ATP + Coenzyme A + Fatty acid (Iso-C17:0) <-> AMP + fa11coa, Iso-C17:0 CoA Isoheptadecanoyl-CoA + Diphosphate in the cytosol. fatty-acid--CoA ligase (ISO17), encoded by g.208698.CDS.1978 or g.208698.CDS.622.
- Acetoacetyl-CoA + proton + Nicotinamide adenine dinucleotide - reduced <-> (S)-3-hydroxybutanoyl-CoA(4-) + Nicotinamide adenine dinucleotide in the cytosol. 3-hydroxyacyl-CoA dehydrogenase (acetoacetyl-CoA) (EC 1.1.1.35), encoded by (unknown gene and g.208698.CDS.1071) or g.208698.CDS.1071.
- 3-Oxohexanoyl-CoA + proton + Nicotinamide adenine dinucleotide - reduced <-> (S)-3-Hydroxyhexanoyl-CoA + Nicotinamide adenine dinucleotide in the cytosol. 3-hydroxyacyl-CoA dehydrogenase (3-oxohexanoyl-CoA) (EC 1.1.1.211, 1.1.1.35), encoded by (unknown gene and g.208698.CDS.1071) or g.208698.CDS.1071.
- 3-Oxooctanoyl-CoA + proton + Nicotinamide adenine dinucleotide - reduced <-> (S)-3-Hydroxyoctanoyl-CoA + Nicotinamide adenine dinucleotide in the cytosol. 3-hydroxyacyl-CoA dehydrogenase (3-oxooctanoyl-CoA) (EC 1.1.1.211, 1.1.1.35), encoded by (g.208698.CDS.1071 and unknown gene) or g.208698.CDS.1071.
- 3-Oxodecanoyl-CoA + proton + Nicotinamide adenine dinucleotide - reduced <-> (S)-3-Hydroxydecanoyl-CoA + Nicotinamide adenine dinucleotide in the cytosol. 3-hydroxyacyl-CoA dehydrogenase (3-oxodecanoyl-CoA) (EC 1.1.1.211, 1.1.1.35), encoded by (unknown gene and g.208698.CDS.1071) or g.208698.CDS.1071.
- 3-Oxododecanoyl-CoA + proton + Nicotinamide adenine dinucleotide - reduced <-> (S)-3-Hydroxydodecanoyl-CoA + Nicotinamide adenine dinucleotide in the cytosol. 3-hydroxyacyl-CoA dehydrogenase (3-oxododecanoyl-CoA) (EC 1.1.1.211, 1.1.1.35), encoded by (g.208698.CDS.1071 and unknown gene) or g.208698.CDS.1071.
- 3-Oxotetradecanoyl-CoA + proton + Nicotinamide adenine dinucleotide - reduced <-> (S)-3-Hydroxytetradecanoyl-CoA + Nicotinamide adenine dinucleotide in the cytosol. 3-hydroxyacyl-CoA dehydrogenase (3-oxotetradecanoyl-CoA) (EC 1.1.1.211, 1.1.1.35), encoded by (unknown gene and g.208698.CDS.1071) or g.208698.CDS.1071.
- 3-oxopalmitoyl-CoA(4-) + proton + Nicotinamide adenine dinucleotide - reduced <-> (S)-3-Hydroxyhexadecanoyl-CoA + Nicotinamide adenine dinucleotide in the cytosol. 3-hydroxyacyl-CoA dehydrogenase (3-oxohexadecanoyl-CoA) (EC 1.1.1.211, 1.1.1.35), encoded by (unknown gene and g.208698.CDS.1071) or g.208698.CDS.1071.
- (2S,3S)-3-hydroxy-2-methylbutanoyl-CoA(4-) + Nicotinamide adenine dinucleotide <-> 2-methylacetoacetyl-CoA(4-) + proton + Nicotinamide adenine dinucleotide - reduced in the cytosol. 3-hydroxyacyl-CoA dehydrogenase (2-Methylacetoacetyl-CoA) (EC 1.1.1.178, 1.1.1.35), encoded by (unknown gene and g.208698.CDS.1071) or g.208698.CDS.1071.
- (3S)-3-Hydroxyadipyl-CoA + Nicotinamide adenine dinucleotide -> proton + Nicotinamide adenine dinucleotide - reduced + 3-Oxoadipyl-CoA in the cytosol. 3-hydroxyadipyl-CoA dehydrogenase (NADH) (EC 1.1.1.157, 1.1.1.35), encoded by (g.208698.CDS.1071 and unknown gene) or g.208698.CDS.1071.
- Acetyl-ACP + proton + Malonyl-[acyl-carrier protein] -> acyl carrier protein + Acetoacetyl-ACP + carbon dioxide in the cytosol. beta-ketoacyl-ACP synthase (EC 2.3.1.-, 2.3.1.179, 2.3.1.180), encoded by g.208698.CDS.1826 and g.208698.CDS.1441.
- Acetoacetyl-ACP + proton + Nicotinamide adenine dinucleotide phosphate - reduced <-> (3R)-3-Hydroxyacyl-[acyl-carrier protein] + Nicotinamide adenine dinucleotide phosphate in the cytosol. 3-oxoacyl-[acyl-carrier-protein] reductase (n-C4:0) (EC 1.1.1.100), encoded by g.208698.CDS.267 or g.208698.CDS.805 or g.208698.CDS.453 or g.208698.CDS.1534.
- (3R)-3-Hydroxyacyl-[acyl-carrier protein] -> But-2-enoyl-[acyl-carrier protein] + Water in the cytosol. 3-hydroxyacyl-[acyl-carrier-protein] dehydratase (n-C4:0) (EC 4.2.1.58), encoded by g.208698.CDS.1316.
- 2 proton + Malonyl-[acyl-carrier protein] + Myristoyl-ACP (n-C14:0ACP) + Nicotinamide adenine dinucleotide phosphate - reduced -> R-3-hydroxypalmitoyl-[acyl-carrier protein] + acyl carrier protein + carbon dioxide + Nicotinamide adenine dinucleotide phosphate in the cytosol. 3-hydroxy-palmetoyl-ACP synthesis, no gene assigned.

Genes: g.208698.CDS.1316, g.208698.CDS.1534, g.208698.CDS.453, g.208698.CDS.805, g.208698.CDS.267, g.208698.CDS.1441, g.208698.CDS.1826, g.208698.CDS.1095, g.208698.CDS.622, g.208698.CDS.1978, g.208698.CDS.1071